Glutathione metabolism in Coprococcus eutactus 1 (metagenomic species pangenome msp_0179)
Subsystem of Gut microbiome atlas model msp_0179, a genome-scale metabolic model of Coprococcus eutactus 1 (metagenomic species pangenome msp_0179). It holds 9 reactions.
The model file names no subsystems; reactions are grouped by the subsystem or pathway that their identifiers have in BiGG, VMH, KEGG or MetaCyc, so a group may be only a fragment of its pathway.

- NADP + Isocitrate => NADPH + CO2 + 2-Oxoglutarate in the cytosol. Isocitrate:NADP+ oxidoreductase (decarboxylating) (EC 1.1.1.42), no gene assigned.
- H2O + Cys-Gly <=> Glycine + L-Cysteine in the cytosol. membrane alanyl aminopeptidase (EC 3.4.11.2, 3.4.11.1, 3.4.11.23, 3.4.13.3), no gene assigned.
- ATP + Glycine + gamma-Glutamylcysteine => ADP + Phosphate + GSH + H+ in the cytosol. gamma-L-Glutamyl-L-cysteine:glycine ligase (ADP-forming) (EC 6.3.2.3), no gene assigned.
- ATP + L-Glutamate + L-Cysteine => ADP + Phosphate + H+ + gamma-Glutamylcysteine in the cytosol. L-Glutamate:L-cysteine gamma-ligase (ADP-forming) (EC 6.3.2.2), no gene assigned.
- gamma-Glutamylcysteine => L-Cysteine + 5-Oxoproline in the cytosol. (5-L-Glutamyl)-L-amino-acid 5-glutamyltransferase (cyclizing) (EC 2.3.2.4), no gene assigned.
- (5-L-Glutamyl)-L-amino acid => 5-Oxoproline + L-Amino acid in the cytosol. (5-L-Glutamyl)-L-amino-acid 5-glutamyltransferase (cyclizing) (EC 2.3.2.4), no gene assigned.
- S-Adenosylmethioninamine + Cadaverine => H+ + 5-Methylthioadenosine + Aminopropylcadaverine in the cytosol. S-adenosylmethioninamine:cadaverine 3-aminopropyltransferase (EC 2.5.1.16), no gene assigned.
- H2O + 2'-Deoxyribonucleoside diphosphate + Tryparedoxin disulfide => 2 H+ + Ribonucleoside diphosphate + Tryparedoxin in the cytosol. 2'-deoxyribonucleoside-diphosphate:tryparedoxin-disulfide (EC 1.17.4.1), no gene assigned.
- TSH + Ribonucleoside diphosphate => H2O + TSST + 2'-Deoxyribonucleoside diphosphate in the cytosol. 2'-deoxyribonucleoside-diphosphate:trypanothione-disulfide (EC 1.17.4.1), no gene assigned.